One subsystem of communityA_657315_3_modelXA_742726_3_model (LuisSoares/MMinte), a genome-scale metabolic model of Roseburia intestinalis M50/1: 345 reactions and 181 genes (part 1 of 2).
The model file names no subsystems; reactions are grouped by the subsystem or pathway that their identifiers have in BiGG, VMH, KEGG or MetaCyc, so a group may be only a fragment of its pathway.

1. Transport of dicarboxylates extracellular
   H [extracellular_0] + Fumarate [extracellular_0] <-> H [cytosol_0] + Fumarate [cytosol_0]
   Genes: (fig|657315.3.peg.3092) or RefSeq.657315.3.FP929049.CDS.1982255.1983391.fwd or (fig|657315.3.peg.3085)

2. D galactose transport via ABC system
   H2O [cytosol_0] + ATP [cytosol_0] + Galactose [extracellular_0] -> ADP [cytosol_0] + Phosphate [cytosol_0] + H [cytosol_0] + Galactose [cytosol_0]
   Genes: (fig|657315.3.peg.824) and (fig|657315.3.peg.823) and ((fig|657315.3.peg.829) or (fig|657315.3.peg.822))

3. Transport of succinate extracellular
   Succinate [extracellular_0] + H [extracellular_0] <-> Succinate [cytosol_0] + H [cytosol_0]
   Genes: (fig|657315.3.peg.3092) or RefSeq.657315.3.FP929049.CDS.1982255.1983391.fwd or (fig|657315.3.peg.3085)

4. L methionine R oxide transport via ABC system
   H2O [cytosol_0] + ATP [cytosol_0] + L methionine R oxide [extracellular_0] -> ADP [cytosol_0] + Phosphate [cytosol_0] + H [cytosol_0] + L methionine R oxide [cytosol_0]
   Genes: (fig|657315.3.peg.1435) and (fig|657315.3.peg.1434) and unknown gene

5. Lead Pb2 ABC transporter
   H2O [cytosol_0] + ATP [cytosol_0] + Pb [cytosol_0] -> ADP [cytosol_0] + Phosphate [cytosol_0] + H [cytosol_0] + Pb [extracellular_0]
   Genes: (fig|657315.3.peg.1352) or (fig|657315.3.peg.3072) or (fig|657315.3.peg.3184) or (fig|657315.3.peg.3186) or (fig|657315.3.peg.2683) or (fig|657315.3.peg.2607)

6. EX Pb
   Pb [extracellular_0] <-> Pb [compartment u]

7. EX Pb
   Pb [extracellular_0] <-> Pb [compartment u]

8. TRANS RXNBWI 115637cemaizeexpGLY
   Glycine [extracellular_0] + H [extracellular_0] <-> Glycine [cytosol_0] + H [cytosol_0]
   Genes: RefSeq_._657315_._3_._FP929049_._CDS_._737794_._739335_._fwd

9. arsenobetaine transport in via proton symport
   H [extracellular_0] + ARSENOBETAINE [extracellular_0] <-> H [cytosol_0] + ARSENOBETAINE [cytosol_0]
   Genes: fig|657315.3.peg.1835

10. oligopeptide transporting ATPase
   H2O [cytosol_0] + ATP [cytosol_0] + L alanylglycine [extracellular_0] -> ADP [cytosol_0] + Phosphate [cytosol_0] + H [cytosol_0] + L alanylglycine [cytosol_0]
   Genes: ((fig|657315.3.peg.1764) or (fig|657315.3.peg.1876) or (fig|657315.3.peg.2883)) or ((fig|657315.3.peg.1762) or (fig|657315.3.peg.2885)) or ((fig|657315.3.peg.1875) or (fig|657315.3.peg.1763) or (fig|657315.3.peg.2882)) or ((fig|657315.3.peg.2881) or (fig|657315.3.peg.1872) or (fig|657315.3.peg.1760))

11. Dipeptide transport via ABC system ala thr
   H2O [cytosol_0] + ATP [cytosol_0] + ala L Thr L [extracellular_0] -> ADP [cytosol_0] + Phosphate [cytosol_0] + H [cytosol_0] + ala L Thr L [cytosol_0]
   Genes: ((fig|657315.3.peg.1764) or (fig|657315.3.peg.1876) or (fig|657315.3.peg.2883)) or ((fig|657315.3.peg.1762) or (fig|657315.3.peg.2885)) or ((fig|657315.3.peg.1875) or (fig|657315.3.peg.1763) or (fig|657315.3.peg.2882)) or ((fig|657315.3.peg.2881) or (fig|657315.3.peg.1872) or (fig|657315.3.peg.1760))

12. Dipeptide transport via ABC system ala glu
   H2O [cytosol_0] + ATP [cytosol_0] + ala L glu L [extracellular_0] -> ADP [cytosol_0] + Phosphate [cytosol_0] + H [cytosol_0] + ala L glu L [cytosol_0]
   Genes: ((fig|657315.3.peg.1764) or (fig|657315.3.peg.1876) or (fig|657315.3.peg.2883)) or ((fig|657315.3.peg.1762) or (fig|657315.3.peg.2885)) or ((fig|657315.3.peg.1875) or (fig|657315.3.peg.1763) or (fig|657315.3.peg.2882)) or ((fig|657315.3.peg.2881) or (fig|657315.3.peg.1872) or (fig|657315.3.peg.1760))

13. salicin transport via PEP Pyr PTS
   Phosphoenolpyruvate [cytosol_0] + Salicin [extracellular_0] <-> Pyruvate [cytosol_0] + Salicin 6P [cytosol_0]
   Genes: unknown gene and (fig|657315.3.peg.3031) and ((fig|657315.3.peg.3028) or (fig|657315.3.peg.614)) and (fig|657315.3.peg.3031) and (fig|657315.3.peg.3031)

14. D glucosamine transport via PEP Pyr PTS
   Phosphoenolpyruvate [cytosol_0] + GLUM [extracellular_0] <-> Pyruvate [cytosol_0] + D Glucosamine phosphate [cytosol_0]
   Genes: unknown gene and ((fig|657315.3.peg.3028) or (fig|657315.3.peg.614))

15. D fructose transport via PEP Pyr PTS
   Phosphoenolpyruvate [cytosol_0] + D Fructose [extracellular_0] <-> Pyruvate [cytosol_0] + D fructose 1 phosphate [cytosol_0]
   Genes: unknown gene and ((fig|657315.3.peg.3028) or (fig|657315.3.peg.614)) and (fig|657315.3.peg.612) and (fig|657315.3.peg.612) and (fig|657315.3.peg.612)

16. mannitol transport via PEP Pyr PTS
   Phosphoenolpyruvate [cytosol_0] + D Mannitol [extracellular_0] <-> Pyruvate [cytosol_0] + D mannitol 1 phosphate [cytosol_0]
   Genes: unknown genes and ((fig|657315.3.peg.3028) or (fig|657315.3.peg.614)) and unknown genes

17. maltose transport via PEP Pyr PTS
   Phosphoenolpyruvate [cytosol_0] + Maltose [extracellular_0] <-> Pyruvate [cytosol_0] + maltose 6 phosphate [cytosol_0]
   Genes: unknown gene and ((fig|657315.3.peg.3028) or (fig|657315.3.peg.614)) and unknown genes

18. sucrose transport via PEP Pyr PTS
   Phosphoenolpyruvate [cytosol_0] + Sucrose [extracellular_0] <-> Pyruvate [cytosol_0] + 6 Phosphosucrose [cytosol_0]
   Genes: unknown gene and ((fig|657315.3.peg.3028) or (fig|657315.3.peg.614)) and unknown genes

19. Galactitol transport via PEP Pyr PTS
   Phosphoenolpyruvate [cytosol_0] + Dulcose [extracellular_0] <-> Pyruvate [cytosol_0] + Galactitol 1 phosphate [cytosol_0]
   Genes: unknown genes and ((fig|657315.3.peg.3028) or (fig|657315.3.peg.614)) and unknown genes

20. N Acetyl D glucosamine transport via PEP Pyr PTS
   Phosphoenolpyruvate [cytosol_0] + N Acetyl D glucosamine [extracellular_0] <-> Pyruvate [cytosol_0] + N Acetyl D glucosamine 6 phosphate [cytosol_0]
   Genes: unknown gene and (fig|657315.3.peg.3032) and ((fig|657315.3.peg.3028) or (fig|657315.3.peg.614)) and (fig|657315.3.peg.3032)

21. arbutin transport via PEP Pyr PTS
   Phosphoenolpyruvate [cytosol_0] + Ursin [extracellular_0] <-> Pyruvate [cytosol_0] + Arbutin 6P [cytosol_0]
   Genes: unknown gene and (fig|657315.3.peg.3031) and ((fig|657315.3.peg.3028) or (fig|657315.3.peg.614)) and (fig|657315.3.peg.3031) and (fig|657315.3.peg.3031)

22. D sorbitol transport via PEP Pyr PTS periplasm
   Phosphoenolpyruvate [cytosol_0] + Sorbitol [extracellular_0] <-> Pyruvate [cytosol_0] + Sorbitol 6 phosphate [cytosol_0]
   Genes: unknown gene and ((fig|657315.3.peg.3028) or (fig|657315.3.peg.614)) and unknown genes

23. D mannose transport via PEP Pyr PTS
   Phosphoenolpyruvate [cytosol_0] + D Mannose [extracellular_0] <-> Pyruvate [cytosol_0] + D mannose 6 phosphate [cytosol_0]
   Genes: unknown genes and ((fig|657315.3.peg.3028) or (fig|657315.3.peg.614)) and unknown gene

24. D glucose transport via PEP Pyr PTS
   D Glucose [extracellular_0] + Phosphoenolpyruvate [cytosol_0] <-> Pyruvate [cytosol_0] + D glucose 6 phosphate [cytosol_0]
   Genes: unknown genes and ((fig|657315.3.peg.3028) or (fig|657315.3.peg.614)) and unknown gene

25. trehalose transport via PEP Pyr PTS
   Phosphoenolpyruvate [cytosol_0] + TRHL [extracellular_0] <-> Pyruvate [cytosol_0] + Trehalose 6 phosphate [cytosol_0]
   Genes: unknown genes and ((fig|657315.3.peg.3028) or (fig|657315.3.peg.614)) and unknown gene

26. NaProline L symporter
   L Proline [extracellular_0] + Na [extracellular_0] <-> L Proline [cytosol_0] + Na [cytosol_0]
   Genes: fig|657315.3.peg.3393

27. Naglutamate symport
   L Glutamate [extracellular_0] + Na [extracellular_0] <-> L Glutamate [cytosol_0] + Na [cytosol_0]
   Genes: fig|657315.3.peg.1424

28. TRANS RXNBWI 115525cemaizeexpNA
   H [cytosol_0] + Na [extracellular_0] <-> H [extracellular_0] + Na [cytosol_0]
   Genes: (fig|657315.3.peg.3144) or (unknown gene and (fig|657315.3.peg.3144))

29. phosphate transport inout via three Na symporter
   Phosphate [extracellular_0] + 3 Na [extracellular_0] <-> Phosphate [cytosol_0] + 3 Na [cytosol_0]
   Genes: (fig|657315.3.peg.1254) or (fig|657315.3.peg.3264)

30. Cadmium translocating P type ATPase
   H2O [cytosol_0] + ATP [cytosol_0] + Cd2 [cytosol_0] -> ADP [cytosol_0] + Phosphate [cytosol_0] + H [cytosol_0] + Cd2 [extracellular_0]
   Genes: (fig|657315.3.peg.1352) or (fig|657315.3.peg.3072) or (fig|657315.3.peg.3184) or (fig|657315.3.peg.3186) or (fig|657315.3.peg.2683) or (fig|657315.3.peg.2607)

31. EX Cd2
   Cd2 [extracellular_0] <-> Cd2+ [compartment u]

32. EX Cd2
   Cd2 [extracellular_0] <-> Cd2+ [compartment u]

33. ABC 5 RXNcp
   H2O [cytosol_0] + ATP [cytosol_0] + Cbl [extracellular_0] -> ADP [cytosol_0] + Phosphate [cytosol_0] + H [cytosol_0] + Cbl [cytosol_0]
   Genes: unknown gene and (fig|657315.3.peg.1776) and (fig|657315.3.peg.1775) and (fig|657315.3.peg.1774)

34. TRANS RXNBWI 115401cemaizeexpOH
   H2O [cytosol_0] -> H2O [extracellular_0]
   Genes: unknown gene

35. nonpolar amino acid transporting ATPase
   H2O [cytosol_0] + ATP [cytosol_0] + L Leucine [extracellular_0] -> ADP [cytosol_0] + Phosphate [cytosol_0] + H [cytosol_0] + L Leucine [cytosol_0]
   Genes: (fig|657315.3.peg.1883) or (fig|657315.3.peg.1879) or (fig|657315.3.peg.1881) or (fig|657315.3.peg.1882) or ((fig|657315.3.peg.19) or (fig|657315.3.peg.1880))

36. TRANS RXNBWI 115637cemaizeexpLEU
   H [extracellular_0] + L Leucine [extracellular_0] <-> H [cytosol_0] + L Leucine [cytosol_0]
   Genes: fig|657315.3.peg.1735

37. oligopeptide transporting ATPase
   H2O [cytosol_0] + ATP [cytosol_0] + Cys Gly [extracellular_0] -> ADP [cytosol_0] + Phosphate [cytosol_0] + H [cytosol_0] + Cys Gly [cytosol_0]
   Genes: ((fig|657315.3.peg.1764) or (fig|657315.3.peg.1876) or (fig|657315.3.peg.2883)) or ((fig|657315.3.peg.1762) or (fig|657315.3.peg.2885)) or ((fig|657315.3.peg.1875) or (fig|657315.3.peg.1763) or (fig|657315.3.peg.2882)) or ((fig|657315.3.peg.2881) or (fig|657315.3.peg.1872) or (fig|657315.3.peg.1760))

38. TRANS RXN 173ce
   NH3 [extracellular_0] <-> NH3 [cytosol_0]
   Genes: (fig|657315.3.peg.162) or RefSeq.657315.3.FP929049.CDS.3031850.3033046.fwd

39. iron II transport via ABC system
   H2O [cytosol_0] + ATP [cytosol_0] + Fe2 [extracellular_0] -> ADP [cytosol_0] + Phosphate [cytosol_0] + H [cytosol_0] + Fe2 [cytosol_0]
   Genes: (fig|657315.3.peg.3169) or (fig|657315.3.peg.3015)

40. RXN0 1683cemaizeexpGLYCEROL
   Glycerol [cytosol_0] <-> Glycerol [extracellular_0]
   Genes: fig|657315.3.peg.1269

41. EX Glycerol
   Glycerol [extracellular_0] <-> Glycerol [compartment u]

42. oligopeptide transporting ATPase
   H2O [cytosol_0] + ATP [cytosol_0] + Gly Met [extracellular_0] -> ADP [cytosol_0] + Phosphate [cytosol_0] + H [cytosol_0] + Gly Met [cytosol_0]
   Genes: ((fig|657315.3.peg.1764) or (fig|657315.3.peg.1876) or (fig|657315.3.peg.2883)) or ((fig|657315.3.peg.1762) or (fig|657315.3.peg.2885)) or ((fig|657315.3.peg.1875) or (fig|657315.3.peg.1763) or (fig|657315.3.peg.2882)) or ((fig|657315.3.peg.2881) or (fig|657315.3.peg.1872) or (fig|657315.3.peg.1760))

43. phosphate transporting ATPase
   H2O [cytosol_0] + ATP [cytosol_0] + Phosphate [extracellular_0] <-> ADP [cytosol_0] + 2 Phosphate [cytosol_0] + H [cytosol_0]
   Genes: (fig|657315.3.peg.1252) and (fig|657315.3.peg.1250) and (fig|657315.3.peg.1251) and (fig|657315.3.peg.1249)

44. nonpolar amino acid transporting ATPase
   H2O [cytosol_0] + ATP [cytosol_0] + L Methionine [extracellular_0] -> ADP [cytosol_0] + Phosphate [cytosol_0] + L Methionine [cytosol_0] + H [cytosol_0]
   Genes: (fig|657315.3.peg.1435) and (fig|657315.3.peg.1434) and unknown gene

45. cytochrome oxidase bo3 ubiquinol 8 25 protons
   0.5 O2 [cytosol_0] + 2.5 H [cytosol_0] + Ubiquinol 8 [cytosol_0] -> H2O [cytosol_0] + 2.5 H [extracellular_0] + Ubiquinone 8 [cytosol_0]
   Genes: unknown gene and (fig|657315.3.peg.3142) and unknown genes

46. oligopeptide transporting ATPase
   H2O [cytosol_0] + ATP [cytosol_0] + ala L asp L [extracellular_0] -> ADP [cytosol_0] + Phosphate [cytosol_0] + H [cytosol_0] + ala L asp L [cytosol_0]
   Genes: ((fig|657315.3.peg.1764) or (fig|657315.3.peg.1876) or (fig|657315.3.peg.2883)) or ((fig|657315.3.peg.1762) or (fig|657315.3.peg.2885)) or ((fig|657315.3.peg.1875) or (fig|657315.3.peg.1763) or (fig|657315.3.peg.2882)) or ((fig|657315.3.peg.2881) or (fig|657315.3.peg.1872) or (fig|657315.3.peg.1760))

47. TRANS RXNBWI 115637cemaizeexpILE
   H [extracellular_0] + L Isoleucine [extracellular_0] <-> H [cytosol_0] + L Isoleucine [cytosol_0]
   Genes: fig|657315.3.peg.1735

48. TRANS RXNAVI 26524cebrachyexpMELIBIOSE
   H [extracellular_0] + Melibiose [extracellular_0] <-> H [cytosol_0] + Melibiose [cytosol_0]
   Genes: (fig|657315.3.peg.1445) or (fig|657315.3.peg.3819)

49. ATP phosphohydrolase taurine importing
   H2O [cytosol_0] + ATP [cytosol_0] + Taurine [extracellular_0] -> ADP [cytosol_0] + Phosphate [cytosol_0] + H [cytosol_0] + Taurine [cytosol_0]
   Genes: RefSeq_._657315_._3_._FP929049_._CDS_._3355132_._3356157_._fwd

50. Gly Phe ABC transporters
   H2O [cytosol_0] + ATP [cytosol_0] + Gly Phe [extracellular_0] -> ADP [cytosol_0] + Phosphate [cytosol_0] + H [cytosol_0] + Gly Phe [cytosol_0]
   Genes: ((fig|657315.3.peg.1764) or (fig|657315.3.peg.1876) or (fig|657315.3.peg.2883)) or ((fig|657315.3.peg.1762) or (fig|657315.3.peg.2885)) or ((fig|657315.3.peg.1875) or (fig|657315.3.peg.1763) or (fig|657315.3.peg.2882)) or ((fig|657315.3.peg.2881) or (fig|657315.3.peg.1872) or (fig|657315.3.peg.1760))

51. spermidine transport via ABC system
   H2O [cytosol_0] + ATP [cytosol_0] + Spermidine [extracellular_0] -> ADP [cytosol_0] + Phosphate [cytosol_0] + H [cytosol_0] + Spermidine [cytosol_0]
   Genes: unknown genes and (fig|657315.3.peg.48) and unknown genes

52. D xylose transport in via proton symport
   H [extracellular_0] + Xylose [extracellular_0] <-> H [cytosol_0] + Xylose [cytosol_0]
   Genes: (fig|657315.3.peg.2078) or (fig|657315.3.peg.330) or (fig|657315.3.peg.1332)

53. D methionine transport via ABC system
   H2O [cytosol_0] + ATP [cytosol_0] + D Methionine [extracellular_0] -> ADP [cytosol_0] + Phosphate [cytosol_0] + H [cytosol_0] + D Methionine [cytosol_0]
   Genes: (fig|657315.3.peg.1435) and (fig|657315.3.peg.1434) and unknown gene

54. TRANS RXNBWI 115637cemaizeexpL ALPHA ALANINE
   L Alanine [extracellular_0] + H [extracellular_0] <-> L Alanine [cytosol_0] + H [cytosol_0]
   Genes: fig|657315.3.peg.1767

55. Gly Cys ABC transporters
   H2O [cytosol_0] + ATP [cytosol_0] + Gly Cys [extracellular_0] -> ADP [cytosol_0] + Phosphate [cytosol_0] + H [cytosol_0] + Gly Cys [cytosol_0]
   Genes: ((fig|657315.3.peg.1764) or (fig|657315.3.peg.1876) or (fig|657315.3.peg.2883)) or ((fig|657315.3.peg.1762) or (fig|657315.3.peg.2885)) or ((fig|657315.3.peg.1875) or (fig|657315.3.peg.1763) or (fig|657315.3.peg.2882)) or ((fig|657315.3.peg.2881) or (fig|657315.3.peg.1872) or (fig|657315.3.peg.1760))

56. putrescine transport via ABC system
   H2O [cytosol_0] + ATP [cytosol_0] + Putrescine [extracellular_0] -> ADP [cytosol_0] + Phosphate [cytosol_0] + H [cytosol_0] + Putrescine [cytosol_0]
   Genes: unknown genes and (fig|657315.3.peg.48) and unknown genes

57. oligopeptide transporting ATPase
   H2O [cytosol_0] + ATP [cytosol_0] + Gly Gln [extracellular_0] -> ADP [cytosol_0] + Phosphate [cytosol_0] + H [cytosol_0] + Gly Gln [cytosol_0]
   Genes: ((fig|657315.3.peg.1764) or (fig|657315.3.peg.1876) or (fig|657315.3.peg.2883)) or ((fig|657315.3.peg.1762) or (fig|657315.3.peg.2885)) or ((fig|657315.3.peg.1875) or (fig|657315.3.peg.1763) or (fig|657315.3.peg.2882)) or ((fig|657315.3.peg.2881) or (fig|657315.3.peg.1872) or (fig|657315.3.peg.1760))

58. riboflavin transport in via proton symport
   H [extracellular_0] + Riboflavin [extracellular_0] <-> H [cytosol_0] + Riboflavin [cytosol_0]
   Genes: fig|657315.3.peg.2824

59. L arabinose transport via ABC system
   H2O [cytosol_0] + ATP [cytosol_0] + L Arabinose [extracellular_0] -> ADP [cytosol_0] + Phosphate [cytosol_0] + H [cytosol_0] + L Arabinose [cytosol_0]
   Genes: (((fig|657315.3.peg.3799) or (fig|657315.3.peg.921) or (fig|657315.3.peg.3162) or (fig|657315.3.peg.1678)) and ((fig|657315.3.peg.853) or (fig|657315.3.peg.1676) or (fig|657315.3.peg.567)) and ((fig|657315.3.peg.3800) or (fig|657315.3.peg.1677))) or (fig|657315.3.peg.2220) or ((fig|657315.3.peg.3556) and unknown gene and (fig|657315.3.peg.2761))

60. ATP phosphohydrolase disaccharide importing
   H2O [cytosol_0] + ATP [cytosol_0] + Amylotriose [extracellular_0] -> ADP [cytosol_0] + Phosphate [cytosol_0] + H [cytosol_0] + Amylotriose [cytosol_0]
   Genes: ((fig|657315.3.peg.1393) or (fig|657315.3.peg.1026) or (fig|657315.3.peg.11) or (fig|657315.3.peg.12)) and ((fig|657315.3.peg.1392) or (fig|657315.3.peg.1025) or (fig|657315.3.peg.3204) or (fig|657315.3.peg.2895)) and unknown gene and ((fig|657315.3.peg.1394) or (fig|657315.3.peg.13) or (fig|657315.3.peg.1027))

61. ATP phosphohydrolase vitamin B12 importing
   H2O [cytosol_0] + ATP [cytosol_0] + Vitamin B12r [extracellular_0] -> ADP [cytosol_0] + Phosphate [cytosol_0] + H [cytosol_0] + Vitamin B12r [cytosol_0]
   Genes: (fig|657315.3.peg.1776) and (fig|657315.3.peg.1775) and (fig|657315.3.peg.1774)

62. D alanine transport via proton symport
   H [extracellular_0] + D Alanine [extracellular_0] <-> H [cytosol_0] + D Alanine [cytosol_0]
   Genes: fig|657315.3.peg.1767

63. F1 ATPase
   ADP [cytosol_0] + Phosphate [cytosol_0] + 4 H [extracellular_0] <-> H2O [cytosol_0] + ATP [cytosol_0] + 3 H [cytosol_0]
   Genes: unknown genes and ((fig|657315.3.peg.593) or (fig|657315.3.peg.2783)) and (fig|657315.3.peg.588) and ((fig|657315.3.peg.596) or (fig|657315.3.peg.2786)) and ((fig|657315.3.peg.2785) or (fig|657315.3.peg.595)) and ((fig|657315.3.peg.594) or (fig|657315.3.peg.2784)) and unknown gene and ((fig|657315.3.peg.597) or (fig|657315.3.peg.2787))

64. monosaccharide transporting ATPase
   H2O [cytosol_0] + ATP [cytosol_0] + Thyminose [extracellular_0] -> ADP [cytosol_0] + Phosphate [cytosol_0] + H [cytosol_0] + Thyminose [cytosol_0]
   Genes: unknown genes and ((fig|657315.3.peg.1949) or (fig|657315.3.peg.2272)) and unknown gene

65. TRANS RXNAVI 26732cebrachyexpCPD 3609
   H2O [cytosol_0] + ATP [cytosol_0] + Maltose [extracellular_0] -> ADP [cytosol_0] + Phosphate [cytosol_0] + H [cytosol_0] + Maltose [cytosol_0]
   Genes: (((fig|657315.3.peg.3799) or (fig|657315.3.peg.921) or (fig|657315.3.peg.3162) or (fig|657315.3.peg.1678)) and ((fig|657315.3.peg.853) or (fig|657315.3.peg.1676) or (fig|657315.3.peg.567)) and ((fig|657315.3.peg.3800) or (fig|657315.3.peg.1677))) or (fig|657315.3.peg.2220) or (((fig|657315.3.peg.1393) or (fig|657315.3.peg.1026) or (fig|657315.3.peg.11) or (fig|657315.3.peg.12)) and ((fig|657315.3.peg.1392) or (fig|657315.3.peg.1025) or (fig|657315.3.peg.3204) or (fig|657315.3.peg.2895)) and ((fig|657315.3.peg.1394) or (fig|657315.3.peg.13) or (fig|657315.3.peg.1027)))

66. Gly Try ABC transporters
   H2O [cytosol_0] + ATP [cytosol_0] + Gly Tyr [extracellular_0] -> ADP [cytosol_0] + Phosphate [cytosol_0] + H [cytosol_0] + Gly Tyr [cytosol_0]
   Genes: ((fig|657315.3.peg.1764) or (fig|657315.3.peg.1876) or (fig|657315.3.peg.2883)) or ((fig|657315.3.peg.1762) or (fig|657315.3.peg.2885)) or ((fig|657315.3.peg.1875) or (fig|657315.3.peg.1763) or (fig|657315.3.peg.2882)) or ((fig|657315.3.peg.2881) or (fig|657315.3.peg.1872) or (fig|657315.3.peg.1760))

67. sulfate transporting ATPase
   H2O [cytosol_0] + ATP [cytosol_0] + Sulfate [extracellular_0] -> ADP [cytosol_0] + Phosphate [cytosol_0] + Sulfate [cytosol_0] + H [cytosol_0]
   Genes: (fig|657315.3.peg.2673) and (fig|657315.3.peg.2675) and (fig|657315.3.peg.2672) and ((fig|657315.3.peg.2674) or (fig|657315.3.peg.1069))

68. sulfate transport in via proton symport
   Sulfate [extracellular_0] + H [extracellular_0] <-> Sulfate [cytosol_0] + H [cytosol_0]
   Genes: (fig|657315.3.peg.296) or (fig|657315.3.peg.2596)

69. ATP phosphohydrolase ferric ion transporting
   H2O [cytosol_0] + ATP [cytosol_0] + fe3 [extracellular_0] -> ADP [cytosol_0] + Phosphate [cytosol_0] + H [cytosol_0] + fe3 [cytosol_0]
   Genes: unknown gene

70. Glycine betaine transport via proton symport reversible
   H [extracellular_0] + BET [extracellular_0] <-> H [cytosol_0] + BET [cytosol_0]
   Genes: RefSeq.657315.3.FP929049.CDS.737794.739335.fwd or (fig|657315.3.peg.1835)

71. cobalt Co2 transport via diffusion extracellular to periplasm
   Co2 [cytosol_0] <-> Co2 [extracellular_0]
   Genes: fig|657315.3.peg.2473

72. L methionine S oxide transport via ABC system
   H2O [cytosol_0] + ATP [cytosol_0] + L Methionine S oxide [extracellular_0] -> ADP [cytosol_0] + Phosphate [cytosol_0] + H [cytosol_0] + L Methionine S oxide [cytosol_0]
   Genes: (fig|657315.3.peg.1435) and (fig|657315.3.peg.1434) and unknown gene

73. Mercury Hg2 ABC transporter periplasm
   H2O [cytosol_0] + ATP [cytosol_0] + Hg2 [cytosol_0] -> ADP [cytosol_0] + Phosphate [cytosol_0] + H [cytosol_0] + Hg2 [extracellular_0]
   Genes: (fig|657315.3.peg.1352) or (fig|657315.3.peg.3072) or (fig|657315.3.peg.3184) or (fig|657315.3.peg.3186) or (fig|657315.3.peg.2683) or (fig|657315.3.peg.2607)

74. EX Hg2
   Hg2 [extracellular_0] <-> Hg2+ [compartment u]

75. EX Hg2
   Hg2 [extracellular_0] <-> Hg2+ [compartment u]

76. oligopeptide transporting ATPase
   H2O [cytosol_0] + ATP [cytosol_0] + Ala Leu [extracellular_0] -> ADP [cytosol_0] + Phosphate [cytosol_0] + H [cytosol_0] + Ala Leu [cytosol_0]
   Genes: ((fig|657315.3.peg.1764) or (fig|657315.3.peg.1876) or (fig|657315.3.peg.2883)) or ((fig|657315.3.peg.1762) or (fig|657315.3.peg.2885)) or ((fig|657315.3.peg.1875) or (fig|657315.3.peg.1763) or (fig|657315.3.peg.2882)) or ((fig|657315.3.peg.2881) or (fig|657315.3.peg.1872) or (fig|657315.3.peg.1760))

77. nitrate transporting ATPase
   H2O [cytosol_0] + ATP [cytosol_0] + Nitrate [extracellular_0] -> ADP [cytosol_0] + Phosphate [cytosol_0] + H [cytosol_0] + Nitrate [cytosol_0]
   Genes: RefSeq_._657315_._3_._FP929049_._CDS_._3355132_._3356157_._fwd

78. oligopeptide transporting ATPase
   H2O [cytosol_0] + ATP [cytosol_0] + gly asp L [extracellular_0] -> ADP [cytosol_0] + Phosphate [cytosol_0] + H [cytosol_0] + gly asp L [cytosol_0]
   Genes: ((fig|657315.3.peg.1764) or (fig|657315.3.peg.1876) or (fig|657315.3.peg.2883)) or ((fig|657315.3.peg.1762) or (fig|657315.3.peg.2885)) or ((fig|657315.3.peg.1875) or (fig|657315.3.peg.1763) or (fig|657315.3.peg.2882)) or ((fig|657315.3.peg.2881) or (fig|657315.3.peg.1872) or (fig|657315.3.peg.1760))

79. Dipeptide transport via ABC system gly pro L
   H2O [cytosol_0] + ATP [cytosol_0] + gly pro L [extracellular_0] -> ADP [cytosol_0] + Phosphate [cytosol_0] + H [cytosol_0] + gly pro L [cytosol_0]
   Genes: ((fig|657315.3.peg.1764) or (fig|657315.3.peg.1876) or (fig|657315.3.peg.2883)) or ((fig|657315.3.peg.1762) or (fig|657315.3.peg.2885)) or ((fig|657315.3.peg.1875) or (fig|657315.3.peg.1763) or (fig|657315.3.peg.2882)) or ((fig|657315.3.peg.2881) or (fig|657315.3.peg.1872) or (fig|657315.3.peg.1760))

80. thiosulfate transport via ABC system
   H2O [cytosol_0] + ATP [cytosol_0] + H2S2O3 [extracellular_0] -> ADP [cytosol_0] + Phosphate [cytosol_0] + H [cytosol_0] + H2S2O3 [cytosol_0]
   Genes: (fig|657315.3.peg.2672) or (fig|657315.3.peg.2675)

81. maltohexaose transport via ABC system periplasm
   H2O [cytosol_0] + ATP [cytosol_0] + Maltohexaose [extracellular_0] -> ADP [cytosol_0] + Phosphate [cytosol_0] + H [cytosol_0] + Maltohexaose [cytosol_0]
   Genes: ((fig|657315.3.peg.1393) or (fig|657315.3.peg.1026) or (fig|657315.3.peg.11) or (fig|657315.3.peg.12)) or ((fig|657315.3.peg.1394) or (fig|657315.3.peg.13) or (fig|657315.3.peg.1027)) or ((fig|657315.3.peg.1392) or (fig|657315.3.peg.1025) or (fig|657315.3.peg.3204) or (fig|657315.3.peg.2895))

82. Gly Leu ABC transporters
   H2O [cytosol_0] + ATP [cytosol_0] + Gly Leu [extracellular_0] -> ADP [cytosol_0] + Phosphate [cytosol_0] + H [cytosol_0] + Gly Leu [cytosol_0]
   Genes: ((fig|657315.3.peg.1764) or (fig|657315.3.peg.1876) or (fig|657315.3.peg.2883)) or ((fig|657315.3.peg.1762) or (fig|657315.3.peg.2885)) or ((fig|657315.3.peg.1875) or (fig|657315.3.peg.1763) or (fig|657315.3.peg.2882)) or ((fig|657315.3.peg.2881) or (fig|657315.3.peg.1872) or (fig|657315.3.peg.1760))

83. nonpolar amino acid transporting ATPase
   H2O [cytosol_0] + ATP [cytosol_0] + L Isoleucine [extracellular_0] -> ADP [cytosol_0] + Phosphate [cytosol_0] + H [cytosol_0] + L Isoleucine [cytosol_0]
   Genes: (fig|657315.3.peg.1883) or (fig|657315.3.peg.1879) or (fig|657315.3.peg.1881) or (fig|657315.3.peg.1882) or ((fig|657315.3.peg.19) or (fig|657315.3.peg.1880))

84. Biotin ABC transporter
   H2O [cytosol_0] + ATP [cytosol_0] + BIOT [extracellular_0] -> ADP [cytosol_0] + Phosphate [cytosol_0] + H [cytosol_0] + BIOT [cytosol_0]
   Genes: (fig|657315.3.peg.1234) or (fig|657315.3.peg.3804)

85. TRANS RXNAVI 26568ce
   O2 [extracellular_0] <-> O2 [cytosol_0]
   Genes: unknown gene

86. Vitamin ABC transport
   H2O [cytosol_0] + ATP [cytosol_0] + Vitamin B12 [extracellular_0] -> ADP [cytosol_0] + Phosphate [cytosol_0] + H [cytosol_0] + Vitamin B12 [cytosol_0]
   Genes: (fig|657315.3.peg.1776) and (fig|657315.3.peg.1775) and (fig|657315.3.peg.1774)

87. TRANS RXN 99cp
   H [extracellular_0] + Choline [extracellular_0] <-> H [cytosol_0] + Choline [cytosol_0]
   Genes: RefSeq_._657315_._3_._FP929049_._CDS_._737794_._739335_._fwd

88. Dipeptide transport via ABC system gly glu
   H2O [cytosol_0] + ATP [cytosol_0] + gly glu L [extracellular_0] -> ADP [cytosol_0] + Phosphate [cytosol_0] + H [cytosol_0] + gly glu L [cytosol_0]
   Genes: ((fig|657315.3.peg.1764) or (fig|657315.3.peg.1876) or (fig|657315.3.peg.2883)) or ((fig|657315.3.peg.1762) or (fig|657315.3.peg.2885)) or ((fig|657315.3.peg.1875) or (fig|657315.3.peg.1763) or (fig|657315.3.peg.2882)) or ((fig|657315.3.peg.2881) or (fig|657315.3.peg.1872) or (fig|657315.3.peg.1760))

89. TRANS RXNBWI 115637cemaizeexpVAL
   H [extracellular_0] + L Valine [extracellular_0] <-> H [cytosol_0] + L Valine [cytosol_0]
   Genes: fig|657315.3.peg.1735

90. oligopeptide transporting ATPase
   H2O [cytosol_0] + ATP [cytosol_0] + Ala Gln [extracellular_0] -> ADP [cytosol_0] + Phosphate [cytosol_0] + H [cytosol_0] + Ala Gln [cytosol_0]
   Genes: ((fig|657315.3.peg.1764) or (fig|657315.3.peg.1876) or (fig|657315.3.peg.2883)) or ((fig|657315.3.peg.1762) or (fig|657315.3.peg.2885)) or ((fig|657315.3.peg.1875) or (fig|657315.3.peg.1763) or (fig|657315.3.peg.2882)) or ((fig|657315.3.peg.2881) or (fig|657315.3.peg.1872) or (fig|657315.3.peg.1760))

91. Uracil permease
   H [extracellular_0] + Uracil [extracellular_0] <-> H [cytosol_0] + Uracil [cytosol_0]
   Genes: fig|657315.3.peg.2819

92. Dipeptide transport via ABC system met ala
   H2O [cytosol_0] + ATP [cytosol_0] + met L ala L [extracellular_0] -> ADP [cytosol_0] + Phosphate [cytosol_0] + H [cytosol_0] + met L ala L [cytosol_0]
   Genes: ((fig|657315.3.peg.1764) or (fig|657315.3.peg.1876) or (fig|657315.3.peg.2883)) or ((fig|657315.3.peg.1762) or (fig|657315.3.peg.2885)) or ((fig|657315.3.peg.1875) or (fig|657315.3.peg.1763) or (fig|657315.3.peg.2882)) or ((fig|657315.3.peg.2881) or (fig|657315.3.peg.1872) or (fig|657315.3.peg.1760))

93. nonpolar amino acid transporting ATPase
   H2O [cytosol_0] + ATP [cytosol_0] + L Valine [extracellular_0] -> ADP [cytosol_0] + Phosphate [cytosol_0] + H [cytosol_0] + L Valine [cytosol_0]
   Genes: (fig|657315.3.peg.1883) or (fig|657315.3.peg.1879) or (fig|657315.3.peg.1881) or (fig|657315.3.peg.1882) or ((fig|657315.3.peg.19) or (fig|657315.3.peg.1880))

94. Dipeptide transport via ABC system gly asn
   H2O [cytosol_0] + ATP [cytosol_0] + gly asn L [extracellular_0] -> ADP [cytosol_0] + Phosphate [cytosol_0] + H [cytosol_0] + gly asn L [cytosol_0]
   Genes: ((fig|657315.3.peg.1764) or (fig|657315.3.peg.1876) or (fig|657315.3.peg.2883)) or ((fig|657315.3.peg.1762) or (fig|657315.3.peg.2885)) or ((fig|657315.3.peg.1875) or (fig|657315.3.peg.1763) or (fig|657315.3.peg.2882)) or ((fig|657315.3.peg.2881) or (fig|657315.3.peg.1872) or (fig|657315.3.peg.1760))

95. oligopeptide transporting ATPase
   H2O [cytosol_0] + ATP [cytosol_0] + Ala His [extracellular_0] -> ADP [cytosol_0] + Phosphate [cytosol_0] + H [cytosol_0] + Ala His [cytosol_0]
   Genes: ((fig|657315.3.peg.1764) or (fig|657315.3.peg.1876) or (fig|657315.3.peg.2883)) or ((fig|657315.3.peg.1762) or (fig|657315.3.peg.2885)) or ((fig|657315.3.peg.1875) or (fig|657315.3.peg.1763) or (fig|657315.3.peg.2882)) or ((fig|657315.3.peg.2881) or (fig|657315.3.peg.1872) or (fig|657315.3.peg.1760))

96. CO2 transporter via diffusion
   CO2 [extracellular_0] <-> CO2 [cytosol_0]
   Genes: unknown gene

97. D Glucose ABC transport
   H2O [cytosol_0] + ATP [cytosol_0] + D Glucose [extracellular_0] -> ADP [cytosol_0] + Phosphate [cytosol_0] + D Glucose [cytosol_0] + H [cytosol_0]
   Genes: (((fig|657315.3.peg.3799) or (fig|657315.3.peg.921) or (fig|657315.3.peg.3162) or (fig|657315.3.peg.1678)) and ((fig|657315.3.peg.853) or (fig|657315.3.peg.1676) or (fig|657315.3.peg.567)) and ((fig|657315.3.peg.3800) or (fig|657315.3.peg.1677))) or (fig|657315.3.peg.2220)

98. ATP phosphohydrolase polar amino acid importing
   H2O [cytosol_0] + ATP [cytosol_0] + L Histidine [extracellular_0] -> ADP [cytosol_0] + Phosphate [cytosol_0] + H [cytosol_0] + L Histidine [cytosol_0]
   Genes: unknown gene

99. TRANS RXNBWI 115572cemaizeexpGUANOSINE
   H [extracellular_0] + Guanosine [extracellular_0] -> H [cytosol_0] + Guanosine [cytosol_0]
   Genes: unknown gene

100. Trimetaphosphate transport in via proton symport
   H [extracellular_0] + Thiamine phosphate [extracellular_0] -> H [cytosol_0] + Thiamine phosphate [cytosol_0]
   Genes: unknown gene

Subsystem: Transport